AGORA2 Streptococcus mutans TCI 228: Pyruvate metabolism
Organism: Streptococcus mutans TCI 228
17 reactions and 30 genes.

1. acetate kinase, EC 2.7.2.1
   Acetate + ATP ⇌ Acetyl phosphate + ADP  (cytosol)
   Genes: I6L88_RS00060 or KAG_RS0108550 or KAG_RS0105705 or WP_019318873.1
   MetaNetX MNXR390

2. phosphotransacetylase, EC 2.3.1.8
   Acetyl-CoA + phosphate ⇌ Acetyl phosphate + CoA  (cytosol)
   Genes: WP_002273943.1 or KAG_RS0104565
   MetaNetX MNXR4502

3. acetoin dehydrogenase, EC 1.1.1.5
   (R)-Acetoin + NAD+ → Diacetyl + H+ + NADH  (cytosol)
   Genes: KAG_RS0105820
   MetaNetX MNXR15024

4. (R)-Acetoin racemase
   (R)-Acetoin ⇌ (S)-Acetoin  (cytosol)
   Genes: KAG_RS0101485 or WP_002264901.1

5. alcohol dehydrogenase (glycerol), EC 1.1.1.1
   D-Glyceraldehyde + H+ + NADH ⇌ Glycerol + NAD+  (cytosol)
   Genes: KAG_RS0100645 or KAG_RS0108120
   MetaNetX MNXR68334

6. S lactate acetaldehyde lyase formate forming
   L-lactate → Acetaldehyde + Formate  (cytosol)
   Genes: KAG_RS0104940

7. acetaldehyde dehydrogenase (acetylating), EC 1.2.1.10
   Acetaldehyde + CoA + NAD+ ⇌ Acetyl-CoA + H+ + NADH  (cytosol)
   Genes: KAG_RS0100645
   MetaNetX MNXR353

8. Acetyl-CoA:carbon-dioxide ligase (ADP-forming), EC 6.4.1.2
   Acetyl-CoA + Carboxybiotin-carboxyl-carrier protein → Holocarboxylase (biotin covalent bound to Lys residue of apoC) + Malonyl-CoA  (cytosol)
   Genes: KAG_RS0107630 and KAG_RS0107625
   MetaNetX MNXR48676

9. L-Lactate dehydrogenase, irreversible
   2 Ferricytochrome c + L-lactate → 2 Ferrocytochrome C + 2 H+ + Pyruvate  (cytosol)
   Genes: I6L88_RS03870 or KAG_RS0104900

10. 2-aceto-2-hydroxybutanoate synthase, EC 2.2.1.6
   2-Oxobutanoate + H+ + Pyruvate → (S)-2-Aceto-2-hydroxybutanoate + CO2  (cytosol)
   Genes: I6L88_RS07820 or WP_002267740.1
   MetaNetX MNXR76182

11. pyruvate formate lyase, EC 2.3.1.54
   CoA + Pyruvate → Acetyl-CoA + Formate  (cytosol)
   Genes: (KAG_RS0101705 or KAG_RS0102120) or (WP_002264394.1 or KAG_RS0107430 or KAG_RS0102110)
   MetaNetX MNXR4175

12. L-Lactate dehydrogenase (ubiquinone), EC 1.1.2.3
   L-lactate + Ubiquinone-8 → Pyruvate + Ubiquinol-8  (cytosol)
   Genes: I6L88_RS03870 or KAG_RS0104900
   MetaNetX MNXR55668

13. L-Lactate dehydrogenase (menaquinone), EC 1.1.2.3
   L-lactate + Menaquinone 8 → Menaquinol 8 + Pyruvate  (cytosol)
   Genes: I6L88_RS03870 or KAG_RS0104900
   MetaNetX MNXR69304

14. phosphoenolpyruvate carboxylase, reversible, EC 4.1.1.31
   H+ + Oxaloacetate + phosphate ⇌ CO2 + H2O + Phosphoenolpyruvate  (cytosol)
   Genes: ppc or KAG_RS0103105
   MetaNetX MNXR4381

15. Pyrophosphate:acetate phosphotransferase
   Acetate + Diphosphate → Acetyl phosphate + phosphate  (cytosol)
   Genes: arcC or KAG_RS0101090
   MetaNetX MNXR8294

16. Hydroxyacylglutathione Hydrolase, EC 3.1.2.6
   H2O + (R)-S-lactoylglutathionate(1-) → Reduced glutathione + H+ + D-lactate  (cytosol)
   Genes: KAG_RS0105825
   Rhea 25248; KEGG R01736; MetaNetX MNXR100353

17. Lactoylglutathione Lyase, EC 4.4.1.5
   Reduced glutathione + methylglyoxal → (R)-S-lactoylglutathionate(1-)  (cytosol)
   Genes: KAG_RS0107005 or WP_002262786.1
   Rhea 19072; KEGG R02530; MetaNetX MNXR100355

Genes: KAG_RS0100645, KAG_RS0107630, KAG_RS0107625, I6L88_RS07820, WP_002267740.1, I6L88_RS00060, KAG_RS0108550, KAG_RS0105705, WP_019318873.1, KAG_RS0105820, KAG_RS0101485, WP_002264901.1, KAG_RS0108120, KAG_RS0105825, KAG_RS0104940, KAG_RS0107005, WP_002262786.1, I6L88_RS03870, KAG_RS0104900, KAG_RS0101705, KAG_RS0102120, WP_002264394.1, KAG_RS0107430, KAG_RS0102110, ppc, KAG_RS0103105, arcC, KAG_RS0101090, WP_002273943.1, KAG_RS0104565